Pathway: Biotin metabolism - Pectobacterium atrosepticum 21A
KEGG pathway pato00780
Organism: Pectobacterium atrosepticum 21A (Prokaryotes > Bacteria > Enterobacteria > Pectobacterium)
Projected from a reference pathway through KEGG orthologs, so not all of it need apply to this organism.
Class: Metabolism > Metabolism of cofactors and vitamins

[Pimeloyl-ACP biosynthesis, BioC-BioH pathway, malonyl-ACP => pimeloyl-ACP (module M00572, complete in this genome)]
1. Malonyl-[acyl-carrier protein] => Malonyl-[acp] methyl ester. S-Adenosyl-L-methionine + Malonyl-[acyl-carrier protein] <=> S-Adenosyl-L-homocysteine + Malonyl-[acp] methyl ester (R09543, EC 2.1.1.197). Catalysed by malonyl-CoA O-methyltransferase: bioC (GZ59_17360).
2. Malonyl-[acp] methyl ester => 3-Ketoglutaryl-[acp] methyl ester. Malonyl-[acp] methyl ester + Malonyl-[acyl-carrier protein] <=> 3-Ketoglutaryl-[acp] methyl ester + CO2 + Acyl-carrier protein (R10115, EC 2.3.1.179, 2.3.1.41). Catalysed by 3-oxoacyl-[acyl-carrier-protein] synthase I: fabB (GZ59_30680), GZ59_45930; 3-oxoacyl-[acyl-carrier-protein] synthase II: fabF (GZ59_28020), GZ59_29320, cfa3 (GZ59_09910), GZ59_45900.
3. 3-Ketoglutaryl-[acp] methyl ester => 3-Hydroxyglutaryl-[acp] methyl ester. 3-Ketoglutaryl-[acp] methyl ester + NADPH + H+ <=> 3-Hydroxyglutaryl-[acp] methyl ester + NADP+ (R10116, EC 1.1.1.100). Catalysed by 3-oxoacyl-[acyl-carrier protein] reductase: fabG (GZ59_28040), GZ59_12370, GZ59_12380, GZ59_45910, GZ59_37630.
4. 3-Hydroxyglutaryl-[acp] methyl ester => Enoylglutaryl-[acp] methyl ester. 3-Hydroxyglutaryl-[acp] methyl ester <=> Enoylglutaryl-[acp] methyl ester + H2O (R10117, EC 4.2.1.59). Catalysed by 3-hydroxyacyl-[acyl-carrier-protein] dehydratase: GZ59_10820.
5. Enoylglutaryl-[acp] methyl ester => Glutaryl-[acp] methyl ester. Enoylglutaryl-[acp] methyl ester + NADPH + H+ <=> Glutaryl-[acp] methyl ester + NADP+ (R10118, EC 1.3.1.10). Catalysed by enoyl-[acyl-carrier protein] reductase I: fabI (GZ59_26270).
6. Glutaryl-[acp] methyl ester => 3-Ketopimeloyl-[acp] methyl ester. Glutaryl-[acp] methyl ester + Malonyl-[acyl-carrier protein] <=> 3-Ketopimeloyl-[acp] methyl ester + CO2 + Acyl-carrier protein (R10119, EC 2.3.1.179, 2.3.1.41). Catalysed by 3-oxoacyl-[acyl-carrier-protein] synthase I: fabB, GZ59_45930; 3-oxoacyl-[acyl-carrier-protein] synthase II: fabF, GZ59_29320, cfa3, GZ59_45900.
7. 3-Ketopimeloyl-[acp] methyl ester => 3-Hydroxypimeloyl-[acp] methyl ester. 3-Ketopimeloyl-[acp] methyl ester + NADPH + H+ <=> 3-Hydroxypimeloyl-[acp] methyl ester + NADP+ (R10120, EC 1.1.1.100). Catalysed by 3-oxoacyl-[acyl-carrier protein] reductase: fabG, GZ59_12370, GZ59_12380, GZ59_45910, GZ59_37630.
8. 3-Hydroxypimeloyl-[acp] methyl ester => Enoylpimeloyl-[acp] methyl ester. 3-Hydroxypimeloyl-[acp] methyl ester <=> Enoylpimeloyl-[acp] methyl ester + H2O (R10121, EC 4.2.1.59). Catalysed by 3-hydroxyacyl-[acyl-carrier-protein] dehydratase: GZ59_10820.
9. Enoylpimeloyl-[acp] methyl ester => Pimeloyl-[acyl-carrier protein] methyl ester. Enoylpimeloyl-[acp] methyl ester + NADPH + H+ <=> Pimeloyl-[acyl-carrier protein] methyl ester + NADP+ (R10122, EC 1.3.1.10). Catalysed by enoyl-[acyl-carrier protein] reductase I: fabI.
10. Pimeloyl-[acyl-carrier protein] methyl ester => Pimeloyl-[acyl-carrier protein]. Pimeloyl-[acyl-carrier protein] methyl ester + H2O <=> Pimeloyl-[acyl-carrier protein] + Methanol (R09725, EC 3.1.1.85). Catalysed by pimeloyl-[acyl-carrier protein] methyl ester esterase: bioH (GZ59_41870).

[Biotin biosynthesis, pimeloyl-ACP/CoA => biotin (module M00123, complete in this genome)]
1. Pimeloyl-[acyl-carrier protein] => 8-Amino-7-oxononanoate. Pimeloyl-[acyl-carrier protein] + L-Alanine <=> 8-Amino-7-oxononanoate + Acyl-carrier protein + CO2 (R10124, EC 2.3.1.47). Catalysed by 8-amino-7-oxononanoate synthase: bioF (GZ59_17350).
2. New starting compound: Pimeloyl-CoA => 8-Amino-7-oxononanoate. Pimeloyl-CoA + L-Alanine <=> 8-Amino-7-oxononanoate + CoA + CO2 (R03210, EC 2.3.1.47). Catalysed by 8-amino-7-oxononanoate synthase: bioF.
3. 8-Amino-7-oxononanoate => 7,8-Diaminononanoate. S-Adenosyl-L-methionine + 8-Amino-7-oxononanoate <=> S-Adenosyl-4-methylthio-2-oxobutanoate + 7,8-Diaminononanoate (R03231, EC 2.6.1.62). Catalysed by adenosylmethionine---8-amino-7-oxononanoate aminotransferase: bioA (GZ59_17330).
4. 7,8-Diaminononanoate => Dethiobiotin. ATP + 7,8-Diaminononanoate + CO2 <=> ADP + Orthophosphate + Dethiobiotin (R03182, EC 6.3.3.3). Catalysed by dethiobiotin synthetase: bioD (GZ59_17370), GZ59_23050.
5. Dethiobiotin => Biotin. Dethiobiotin + Sulfur donor + 2 S-Adenosyl-L-methionine + 2 e- + 2 H+ <=> Biotin + 2 L-Methionine + 2 5'-Deoxyadenosine (R01078, EC 2.8.1.6). Catalysed by biotin synthase: bioB (GZ59_17340).

[Further reactions]
8-Amino-7-(carboxyamino)nonanoate => Dethiobiotin. 8-Amino-7-(carboxyamino)nonanoate + ATP <=> Dethiobiotin + ADP + Orthophosphate (R12934, EC 6.3.3.3). Catalysed by dethiobiotin synthetase: bioD, GZ59_23050.
Biotin => Biotinyl-5'-AMP. ATP + Biotin <=> Diphosphate + Biotinyl-5'-AMP (R01074, EC 6.3.4.15). Catalysed by BirA family transcriptional regulator, biotin operon repressor / biotin---[acetyl-CoA-carboxylase] ligase: birA (GZ59_02320).
Biotinyl-5'-AMP => Holo-[carboxylase]. Biotinyl-5'-AMP + Apo-[carboxylase] <=> AMP + Holo-[carboxylase] (R05145, EC 6.3.4.15). Catalysed by BirA family transcriptional regulator, biotin operon repressor / biotin---[acetyl-CoA-carboxylase] ligase: birA.
Biotin sulfoxide => Biotin. Biotin sulfoxide + NADPH + H+ <=> Biotin + NADP+ + H2O (R10127, EC 1.-.-.-). Catalysed by biotin/methionine sulfoxide reductase: GZ59_10470.

[Modules complete in this genome]
Biotin biosynthesis, pimeloyl-ACP/CoA => biotin (M00123)
Pimeloyl-ACP biosynthesis, BioC-BioH pathway, malonyl-ACP => pimeloyl-ACP (M00572)
